One subsystem of Achromobacter xylosoxidans GCA_022488505.1 (cristalzucsd/Achromobacter_xylosoxidans), a genome-scale metabolic model of Achromobacter xylosoxidans: 92 reactions and 38 genes.
The model file names no subsystems; reactions are grouped by the subsystem or pathway that their identifiers have in BiGG, VMH, KEGG or MetaCyc, so a group may be only a fragment of its pathway.

reaction | equation | compartment | EC | gene rule | PMID
Acetate transport via diffusion (extracellular to periplasm) | Acetate [extracellular] <=> Acetate [periplasm] | several | - | G_MCH4587329__46__1 | -
L-glutamate transport via diffusion (extracellular to periplasm) | L-Glutamate [extracellular] <=> L-Glutamate [periplasm] | several | - | - | -
Glycine transport via diffusion (extracellular to periplasm) | Glycine [extracellular] <=> Glycine [periplasm] | several | - | - | -
Glycerol transport via diffusion (extracellular to periplasm) | Glycerol [extracellular] <=> Glycerol [periplasm] | several | - | - | -
Proton transport via diffusion (extracellular to periplasm) | H+ [extracellular] <=> H+ [periplasm] | several | - | - | -
H2O transport via diffusion (extracellular to periplasm) | H2O [extracellular] <=> H2O [periplasm] | several | - | - | -
D-galactonate transport via diffusion (extracellular to periplasm) | D-Galactonate [extracellular] <=> D-Galactonate [periplasm] | several | - | G_MCH4589423__46__1 or G_MCH4590287__46__1 or G_MCH4587843__46__1 or G_MCH4586064__46__1 | -
D-glucosamine transport via diffusion (extracellular to periplasm) | D-Glucosamine [extracellular] <=> D-Glucosamine [periplasm] | several | - | - | -
Gamma-butyrobetaine transport via diffusion (extracellular to periplasm) | Gamma-butyrobetaine [extracellular] <=> Gamma-butyrobetaine [periplasm] | several | - | G_MCH4585096__46__1 | -
L-lactate transport via diffusion (extracellular to periplasm) | L-Lactate [extracellular] <=> L-Lactate [periplasm] | several | - | - | -
L-histidine transport via diffusion (extracellular to periplasm) | L-Histidine [extracellular] <=> L-Histidine [periplasm] | several | - | G_MCH4584268__46__1 | -
Hexanoate transport via diffusion (extracellular to periplasm) | Hexanoate (n-C6:0) [extracellular] <=> Hexanoate (n-C6:0) [periplasm] | several | - | - | -
Hypoxanthine transport via diffusion (extracellular to periplasm) | Hypoxanthine [extracellular] <=> Hypoxanthine [periplasm] | several | - | - | -
L-isoleucine transport via diffusion (extracellular to periplasm) | L-Isoleucine [extracellular] <=> L-Isoleucine [periplasm] | several | - | - | -
Inositol transport via diffusion (extracellular to periplasm) | Myo-Inositol [extracellular] <=> Myo-Inositol [periplasm] | several | - | G_MCH4584264__46__1 | -
Potassium transport via diffusion (extracellular to periplasm) | Potassium [extracellular] <=> Potassium [periplasm] | several | - | - | -
D-gluconate transport via diffusion (extracellular to periplasm) | D-Gluconate [extracellular] <=> D-Gluconate [periplasm] | several | - | - | -
L-glutamine transport via diffusion (extracellular to periplasm) | L-Glutamine [extracellular] <=> L-Glutamine [periplasm] | several | - | - | -
Oxygen transport via diffusion (extracellular to periplasm) | O2 [extracellular] <=> O2 [periplasm] | several | - | - | -
L-aspartate transport via diffusion (extracellular to periplasm) | L-Aspartate [extracellular] <=> L-Aspartate [periplasm] | several | - | - | -
L-phenylalanine transport via diffusion (extracellular to periplasm) | L-Phenylalanine [extracellular] <=> L-Phenylalanine [periplasm] | several | - | - | -
Phosphate transport via diffusion (extracellular to periplasm) | Phosphate [extracellular] <=> Phosphate [periplasm] | several | - | - | -
L-lysine transport via diffusion (extracellular to periplasm) | L-Lysine [extracellular] <=> L-Lysine [periplasm] | several | - | - | -
D-fructose transport via diffusion (extracellular to periplasm) | D-Fructose [extracellular] <=> D-Fructose [periplasm] | several | - | - | -
Fumarate transport via diffusion (extracellular to periplasm) | Fumarate [extracellular] <=> Fumarate [periplasm] | several | - | - | -
Iron (II) transport via diffusion (extracellular to periplasm) | Fe2+ [extracellular] <=> Fe2+ [periplasm] | several | - | G_MCH4587392__46__1 or G_MCH4587611__46__1 | -
Nitrite transport via diffusion (extracellular to periplasm) | Nitrite [extracellular] <=> Nitrite [periplasm] | several | - | G_MCH4586639__46__1 or G_MCH4586640__46__1 | -
Pantothenate transport via diffusion (extracellular to periplasm) | (R)-Pantothenate [extracellular] <=> (R)-Pantothenate [periplasm] | several | - | - | -
Urea transport via diffusion (extracellular to periplasm) | Urea [extracellular] <=> Urea [periplasm] | several | - | - | -
L-valine transport via diffusion (extracellular to periplasm) | L-Valine [extracellular] <=> L-Valine [periplasm] | several | - | - | -
Phosphonate transport via diffusion (extracellular to periplasm) | Phosphonate [extracellular] <=> Phosphonate [periplasm] | several | - | G_MCH4589212__46__1 | -
L-serine transport via diffusion (extracellular to periplasm) | L-Serine [extracellular] <=> L-Serine [periplasm] | several | - | - | -
Nitric oxide transport via diffusion (extracellular to periplasm) | Nitric oxide [extracellular] <=> Nitric oxide [periplasm] | several | - | - | -
Nitrious oxide transport via diffusion (extracellular to periplasm) | Nitrous oxide [extracellular] <=> Nitrous oxide [periplasm] | several | - | - | -
Phenethylamine transport via diffusion (extracellular to periplasm) | Phenethylamine [extracellular] <=> Phenethylamine [periplasm] | several | - | - | -
Sulfite transport via diffusion (extracellular to periplasm) | Sulfite [extracellular] <=> Sulfite [periplasm] | several | - | G_MCH4586569__46__1 | -
Sulfate transport via diffusion (extracellular to periplasm) | Sulfate [extracellular] <=> Sulfate [periplasm] | several | - | - | -
Succinate transport via diffusion (extracellular to periplasm) | Succinate [extracellular] <=> Succinate [periplasm] | several | - | - | -
Citrate transport via diffusion (extracellular to periplasm) | Citrate [extracellular] <=> Citrate [periplasm] | several | - | G_MCH4588852__46__1 | -
L-methionine transport via diffusion (extracellular to periplasm) | L-Methionine [extracellular] <=> L-Methionine [periplasm] | several | - | - | -
Molybdate transport via diffusion (extracellular to periplasm) | Molybdate [extracellular] <=> Molybdate [periplasm] | several | - | G_MCH4587757__46__1 | -
Nickel transport via diffusion (extracellular to periplasm) | Nickel [extracellular] <=> Nickel [periplasm] | several | - | - | -
Nicotinic acid transport via diffusion (extracellular to periplasm) | Nicotinate [extracellular] <=> Nicotinate [periplasm] | several | - | - | -
Ammonia transport via diffusion (extracellular to periplasm) | Ammonium [extracellular] <=> Ammonium [periplasm] | several | - | - | -
Hydrogen peroxide transport via diffusion (external) | Hydrogen peroxide [extracellular] <=> Hydrogen peroxide [periplasm] | several | - | - | -
L-alanine transport via diffusion (extracellular to periplasm) | L-Alanine [extracellular] <=> L-Alanine [periplasm] | several | - | - | -
L-ascorbate transport via diffusion (extracellular to periplasm) | L-Ascorbate [extracellular] <=> L-Ascorbate [periplasm] | several | - | - | -
Butyrate transport via diffusion (extracellular to periplasm) | Butyrate (n-C4:0) [extracellular] <=> Butyrate (n-C4:0) [periplasm] | several | - | - | -
Iron (III) transport via diffusion (extracellular to periplasm) | Iron (Fe3+) [extracellular] <=> Iron (Fe3+) [periplasm] | several | - | - | -
Magnesium (Mg+2) transport via diffusion (extracellular to periplasm) | Magnesium [extracellular] <=> Magnesium [periplasm] | several | - | G_MCH4588503__46__1 | -
Zinc (Zn+2) transport via diffusion (extracellular to periplasm) | Zinc [extracellular] <=> Zinc [periplasm] | several | - | - | -
Cadmium (Cd+2) transport via diffusion (extracellular to periplasm) | Cadmium [extracellular] <=> Cadmium [periplasm] | several | - | G_MCH4585558__46__1 | -
CO2 transport via diffusion (extracellular to periplasm) | CO2 [extracellular] <=> CO2 [periplasm] | several | - | - | -
Cobalt (Co+2) transport via diffusion (extracellular to periplasm) | Co2+ [extracellular] <=> Co2+ [periplasm] | several | - | - | -
Cytosine transport via diffusion (extracellular to periplasm) | Cytosine [extracellular] <=> Cytosine [periplasm] | several | - | - | -
Xanthosine transport via diffusion (extracellular to periplasm) | Xanthosine [extracellular] <=> Xanthosine [periplasm] | several | - | G_MCH4585400__46__1 | -
L-cysteine transport via diffusion (extracellular to periplasm) | L-Cysteine [extracellular] <=> L-Cysteine [periplasm] | several | - | - | -
H2s transport via diffusion (extracellular to periplasm) | Hydrogen sulfide [extracellular] <=> Hydrogen sulfide [periplasm] | several | - | - | -
CMP transport via diffusion (extracellular to periplasm) | CMP [extracellular] <=> CMP [periplasm] | several | - | G_MCH4587004__46__1 or G_MCH4587568__46__1 or G_MCH4585294__46__1 or G_MCH4588820__46__1 | -
Copper (Cu+2) transport via diffusion (extracellular to periplasm) | Copper [extracellular] <=> Copper [periplasm] | several | - | - | -
Chloride (Cl-1) transport via diffusion (extracellular to periplasm) | Chloride [extracellular] <=> Chloride [periplasm] | several | - | - | -
Manganese (Mn+2) transport via diffusion (extracellular to periplasm) | Manganese [extracellular] <=> Manganese [periplasm] | several | - | - | -
O-Acetyl-L-serine transport via diffusion (extracellular to periplasm) | O-Acetyl-L-serine [extracellular] <=> O-Acetyl-L-serine [periplasm] | several | - | G_MCH4587621__46__1 or G_MCH4587631__46__1 | -
Malate transport via diffusion (extracellular to periplasm) | L-Malate [extracellular] <=> L-Malate [periplasm] | several | - | - | -
Thiamine transport via diffusion (extracellular to periplasm) | Thiamin [extracellular] <=> Thiamin [periplasm] | several | - | - | -
L-proline transport via diffusion (extracellular to periplasm) | L-Proline [extracellular] <=> L-Proline [periplasm] | several | - | - | -
L-asparagine transport via diffusion (extracellular to periplasm) | L-Asparagine [extracellular] <=> L-Asparagine [periplasm] | several | - | - | -
Calcium (Ca+2) transport via diffusion (extracellular to periplasm) | Calcium [extracellular] <=> Calcium [periplasm] | several | 3.6.3.8 | - | -
D-Malate transport via diffusion (extracellular to periplasm) | D-Malate [extracellular] <=> D-Malate [periplasm] | several | - | - | -
Methanol transport via diffusion (extracellular to periplasm) | Methanol [extracellular] <=> Methanol [periplasm] | several | - | - | -
Biotin transport via diffusion (extracellular to periplasm) | Biotin [extracellular] <=> Biotin [periplasm] | several | - | G_MCH4588168__46__1 | -
Pyridoxal transport via diffusion (extracellular) | Pyridoxal [extracellular] <=> Pyridoxal [periplasm] | several | - | - | -
Nitrate transport via diffusion (extracellular to periplasm) | Nitrate [extracellular] <=> Nitrate [periplasm] | several | - | - | -
Allantoin transport via diffusion (extracellular to periplasm) | Allantoin [extracellular] <=> Allantoin [periplasm] | several | - | - | -
Ornithine transport via diffusion (extracellular to periplasm) | Ornithine [extracellular] <=> Ornithine [periplasm] | several | - | - | -
(S)-Propane-1,2-diol transport via diffusion (extracellular to periplasm) | (S)-Propane-1,2-diol [extracellular] <=> (S)-Propane-1,2-diol [periplasm] | several | - | - | -
Alpha-ketoglutarate transport via diffusion (extracellular to periplasm) | 2-Oxoglutarate [extracellular] <=> 2-Oxoglutarate [periplasm] | several | - | - | -
Propionate transport via diffusion | Propionate (n-C3:0) [extracellular] <=> Propionate (n-C3:0) [periplasm] | several | - | - | -
L-threonine transport via diffusion (extracellular to periplasm) | L-Threonine [extracellular] <=> L-Threonine [periplasm] | several | - | - | -
Acetoacetate transport via diffusion (extracellular to periplasm) | Acetoacetate [extracellular] <=> Acetoacetate [periplasm] | several | - | - | -
Pyruvate transport via diffusion (extracellular to periplasm) | Pyruvate [extracellular] <=> Pyruvate [periplasm] | several | - | - | -
L-galactonate transport via diffusion (extracellular to periplasm) | L-Galactonate [extracellular] <=> L-Galactonate [periplasm] | several | - | G_MCH4585425__46__1 | -
L-arabinose transport via diffusion (extracellular to periplasm) | L-Arabinose [extracellular] <=> L-Arabinose [periplasm] | several | - | G_MCH4587973__46__1 | -
Quinate transport via diffusion (extracellular to periplasm) | Quinate [extracellular] <=> Quinate [periplasm] | several | - | G_MCH4588622__46__1 | -
D-tartrate transport via diffusion (extracellular to periplasm) | D-tartrate [extracellular] <=> D-tartrate [periplasm] | several | - | G_MCH4586709__46__1 | -
Superoxide anion transport via diffusion (extracellular to periplasm) | Superoxide anion [extracellular] <=> Superoxide anion [periplasm] | several | - | G_MCH4588568__46__1 | -
Tetracycline transport via diffusion (extracellular to periplasm) | Tetracycline [extracellular] <=> Tetracycline [periplasm] | several | - | G_MCH4588541__46__1 | -
Tungstate transport via diffusion (extracellular to periplasm) | Tungstate [extracellular] <=> Tungstate [periplasm] | several | - | G_MCH4590356__46__1 | -
Sodium transport via diffusion (extracellular to periplasm) | Sodium [extracellular] <=> Sodium [periplasm] | several | - | G_MCH4590311__46__1 | -
D-methionine transport via diffusion (extracellular to periplasm) | D-Methionine [extracellular] <=> D-Methionine [periplasm] | several | - | G_MCH4589556__46__1 or G_MCH4590014__46__1 | -
Adenine transport via diffusion (extracellular to periplasm) | Adenine [extracellular] <=> Adenine [periplasm] | several | - | G_MCH4586947__46__1 | -
Meso-2,6-Diaminoheptanedioate transport via diffusion (extracellular to periplasm) | Meso-2,6-Diaminoheptanedioate [extracellular] <=> Meso-2,6-Diaminoheptanedioate [periplasm] | several | - | G_MCH4588992__46__1 | -

Genes: G_MCH4587329__46__1, G_MCH4589423__46__1, G_MCH4590287__46__1, G_MCH4587843__46__1, G_MCH4586064__46__1, G_MCH4585096__46__1, G_MCH4584268__46__1, G_MCH4584264__46__1, G_MCH4587392__46__1, G_MCH4587611__46__1, G_MCH4586639__46__1, G_MCH4586640__46__1, G_MCH4589212__46__1, G_MCH4586569__46__1, G_MCH4588852__46__1, G_MCH4587757__46__1, G_MCH4588503__46__1, G_MCH4585558__46__1, G_MCH4585400__46__1, G_MCH4587004__46__1, G_MCH4587568__46__1, G_MCH4585294__46__1, G_MCH4588820__46__1, G_MCH4587621__46__1, G_MCH4587631__46__1, G_MCH4588168__46__1, G_MCH4585425__46__1, G_MCH4587973__46__1, G_MCH4588622__46__1, G_MCH4586709__46__1, G_MCH4588568__46__1, G_MCH4588541__46__1, G_MCH4590356__46__1, G_MCH4590311__46__1, G_MCH4589556__46__1, G_MCH4590014__46__1, G_MCH4586947__46__1, G_MCH4588992__46__1

Subsystem: Transport, Outer Membrane Porin